One subsystem of AGORA2 Enterococcus faecalis HEF39, a genome-scale metabolic model of Enterococcus faecalis HEF39, version 2.01: 12 reactions and 16 genes.

1. N-Acetylglucosamine Kinase, EC 2.7.1.59
   N-acetyl-D-glucosamine + ATP → N-acetyl-D-glucosamine 6-phosphate(2-) + ADP + H+  (cytosol)
   Rhea 17420; KEGG R01201; MetaNetX MNXR95249

2. N-Acetylglucosamine-6-Phosphate Deacetylase, EC 3.5.1.25
   N-acetyl-D-glucosamine 6-phosphate(2-) + H2O → Acetate + D-Glucosamine 6-phosphate  (cytosol)
   Genes: SC5_RS09945 or SC5_RS16685
   Rhea 22939; KEGG R02059; MetaNetX MNXR95528

3. Glucosamine-6-Phosphate Deaminase, EC 3.5.99.6
   D-Glucosamine 6-phosphate + H2O → D-Fructose 6-phosphate + Ammonium  (cytosol)
   Genes: SC5_RS05650 or SC5_RS05725
   Rhea 12175; KEGG R00765; MetaNetX MNXR99905

4. Glutamine-Fructose-6-Phosphate Transaminase, EC 2.6.1.16
   D-Fructose 6-phosphate + L-glutamine → D-Glucosamine 6-phosphate + L-glutamate  (cytosol)
   Genes: 1157368.3.1892.peg
   MetaNetX MNXR100107

5. N-acetylmannosamine 6-phosphate epimerase, EC 5.1.3.9
   N-acetyl-D-mannosamine 6-phosphate(2-) ⇌ N-acetyl-D-glucosamine 6-phosphate(2-)  (cytosol)
   Genes: SC5_RS06065
   MetaNetX MNXR81674

6. UDP-N-Acetylglucosamine Diphosphorylase, EC 2.7.7.23
   N-Acetyl-D-glucosamine 1-phosphate + H+ + UTP → Diphosphate + UDP-N-acetyl-alpha-D-glucosamine(2-)  (cytosol)
   Genes: 1157368.3.102_5_4.peg
   MetaNetX MNXR105033

7. UDP-N-acetylglucosamine 2-epimerase, EC 5.1.3.14
   UDP-N-acetyl-alpha-D-glucosamine(2-) ⇌ UDP-N-acetyl-D-mannosamine  (cytosol)
   Genes: SC5_RS15890
   MetaNetX MNXR55976

8. beta-1,4-N-acetylmannosaminyltransferase, EC 2.4.1.187
   UDP-N-acetyl-D-mannosamine + Undecaprenyl diphospho N-acetyl-glucosamine ⇌ N-Acetyl-beta-D-mannosaminyl-1,4-N-acetyl-D- glucosaminyldiphosphoundecaprenol + H+ + UDP  (cytosol)
   Genes: SC5_RS09240
   MetaNetX MNXR71097

9. UDP-N-acetyl-D-glucosamine 2-epimerase (Hydrolysis), EC 3.2.1.183, 5.1.3.14, 5.1.3.7
   H2O + UDP-N-acetyl-alpha-D-glucosamine(2-) ⇌ N-acetyl-D-mannosamine + H+ + UDP  (cytosol)
   Genes: SC5_RS15890
   KEGG R00414; MetaNetX MNXR105025

10. UDP-N-Acetylglucosamine 4-Epimerase, EC 5.1.3.7
   UDP-N-acetyl-alpha-D-glucosamine(2-) ⇌ UDP-N-acetyl-D-galactosamine(2-)  (cytosol)
   Genes: SC5_RS13235 or SC5_RS06590 or SC5_RS15500 or SC5_RS08740
   MetaNetX MNXR55978

11. UDP-N-acetylglucosamine 1-carboxyvinyltransferase (EC 2.5.1.7)
   Phosphoenolpyruvate + UDP-N-acetyl-alpha-D-glucosamine(2-) ⇌ phosphate + UDP-N-acetyl-3-O-(1-carboxyvinyl)-D-glucosamine  (cytosol)
   Genes: SC5_RS14680 or SC5_RS09220
   MetaNetX MNXR55980

12. UDPgalactopyranose mutase, EC 5.4.99.9
   UDP-D-galactose(2-) → UDP-D-galacto-1,4-furanose  (cytosol)
   Genes: SC5_RS14290
   MetaNetX MNXR55999

Subsystem: Aminosugar metabolism